Pentose and glucuronate interconversions - Campylobacter coli 15-537360
KEGG pathway ccq00040
Organism: Campylobacter coli 15-537360 (Prokaryotes > Bacteria > Campylobacterota > Campylobacter)
Derived from the reference map by orthology, which does not show that the pathway is active here.
Class: Metabolism > Carbohydrate metabolism

Reactions:
D-Glucose 1-phosphate => UDP-glucose. UTP + D-Glucose 1-phosphate <=> Diphosphate + UDP-glucose (R00289, EC 2.7.7.9). Catalysed by UTP--glucose-1-phosphate uridylyltransferase: galU (N149_1480).
D-Ribulose 5-phosphate <=> D-Xylulose 5-phosphate (R01529, EC 5.1.3.1). Catalysed by ribulose-phosphate 3-epimerase: rpe (N149_0448).
D-Ribitol 5-phosphate <=> D-Ribulose 5-phosphate. D-Ribitol 5-phosphate + NADP+ <=> D-Ribulose 5-phosphate + NADPH + H+ (R01525, EC 1.1.1.405). Catalysed by ribitol-5-phosphate 2-dehydrogenase (NADP+) / D-ribitol-5-phosphate cytidylyltransferase: ispD (N149_1385).
D-Ribitol 5-phosphate <=> CDP-ribitol. CTP + D-Ribitol 5-phosphate <=> Diphosphate + CDP-ribitol (R02921, EC 2.7.7.40). Catalysed by ribitol-5-phosphate 2-dehydrogenase (NADP+) / D-ribitol-5-phosphate cytidylyltransferase: ispD.
